A KEGG organism pathway
Organism: Legionella pneumophila Paris (serogroup 1) (Prokaryotes > Bacteria > other Gammaproteobacteria > Legionella)
Derived from the reference map by orthology, which does not show that the pathway is active here.

## Reactions
L-Glutamate => L-Glutamyl 5-phosphate. ATP + L-Glutamate <=> ADP + L-Glutamyl 5-phosphate (R00239, EC 2.7.2.11). Catalysed by glutamate 5-kinase: proB (lpp1575).
L-Glutamyl 5-phosphate => L-Glutamate 5-semialdehyde. L-Glutamate 5-semialdehyde + Orthophosphate + NADP+ <=> L-Glutamyl 5-phosphate + NADPH + H+ (R03313, EC 1.2.1.41). Catalysed by glutamate-5-semialdehyde dehydrogenase: proA (lpp1574).

Name of this pathway: Carbapenem biosynthesis - Legionella pneumophila Paris (serogroup 1)
KEGG pathway lpp00332
Class: Metabolism > Biosynthesis of other secondary metabolites

Carbapenems are broad-spectrum beta-lactam antibiotics, which are often considered as the antibiotics of last resort. A naturally occurring carbapenem, thienamycin, was first discovered in Streptomyces cattleya. This diagram shows how a simple carbapenem, carbapenem-3-carboxylate, is synthesized from malonyl-CoA and pyrroline-5-carboxylate. For structurally complex carbapenems, such as thienamycin, olivanic acid, epi-thienamycin and carbapenems of the OA-6129 group, uncertainty remains about the mechanism and timing for the inversion of the C-5 carbapenam bridgehead, the desaturation of the C-2/C-3 bond and the attachment of the C-2 and C-6 side chains.
